Drug metabolism in Escherichia coli KTE199
Subsystem of AGORA2 Escherichia coli KTE199, a genome-scale metabolic model of Escherichia coli KTE199, version 2.01. It holds 185 reactions and 4 genes.

reaction | equation | compartment | EC | gene rule | PMID
1-hydroxy S-ibuprofen beta-glucuronidase | 1-hydroxy S-ibuprofen-glucuronide + H2O → 1-hydroxy S-ibuprofen + D-glucuronate + H+ | cytosol | - | 1181745.3.430_56.peg | -
1-OH-midazolam-glucuronide beta-glucuronidase | 1-OH-midazolam-glucuronide + H2O → 1-OH-midazolam + D-glucuronate | cytosol | - | 1181745.3.430_56.peg | -
2-hydroxy-atorvastatin-acyl-glucuronide beta-glucuronidase | 2-hydroxy-atorvastatin-acyl-glucuronide + H2O → 2-hydroxy-atorvastatin-acid / ortho-hydroxy-atorvastatin acid + D-glucuronate + H+ | cytosol | - | 1181745.3.430_56.peg | -
2-hydroxy-atorvastatin-lactone-glucuronide beta-glucuronidase | 2-hydroxy-atorvastatin-lactone-glucuronide + H2O → 2-hydroxy-atorvastatin-lactone / ortho-hydroxy-atorvastatin lactone + D-glucuronate | cytosol | - | 1181745.3.430_56.peg | -
2-hydroxy-S-ibuprofen beta-glucuronidase | 2-hydroxy S-ibuprofen-glucuronide + H2O → 2-hydroxy-S-ibuprofen + D-glucuronate + H+ | cytosol | - | 1181745.3.430_56.peg | -
2-Hydroxy Carbamazepine Glucuronide beta-glucuronidase | 2-Hydroxy Carbamazepine Glucuronide + H2O → 2-Hydroxycarbamazepine + D-glucuronate | cytosol | - | 1181745.3.430_56.peg | -
2-Hydroxymetronidazole Glucuronide beta-glucuronidase | 2-Hydroxymetronidazole Glucuronide + H2O → 2-Hydroxymetronidazole + D-glucuronate | cytosol | - | 1181745.3.430_56.peg | -
3-hydroxy S-ibuprofen beta-glucuronidase | 3-hydroxy S-ibuprofen-glucuronide + H2O → 3-hydroxy S-ibuprofen + D-glucuronate + H+ | cytosol | - | 1181745.3.430_56.peg | -
3-Hydroxy Carbamazepine Glucuronide beta-glucuronidase | 3-Hydroxy Carbamazepine Glucuronide + H2O → 3-Hydroxycarbamazepine + D-glucuronate | cytosol | - | 1181745.3.430_56.peg | -
3-Hydroxydesloratadine Glucuronide beta-glucuronidase | 3-Hydroxydesloratadine Glucuronide + H2O → 3-Hydroxydesloratadine + D-glucuronate | cytosol | - | 1181745.3.430_56.peg | -
3-Hydroxy N-Desethylamiodarone Glucuronide (3-Hydroxy_MDEA_Glc) (M15) beta-glucuronidase | 3-Hydroxy N-Desethylamiodarone Glucuronide (3-Hydroxy_MDEA_Glc) (M15) + H2O → 3-Hydroxy N-Desethylamiodarone (3-Hydroxy_MDEA) (M8) + D-glucuronate | cytosol | - | 1181745.3.430_56.peg | -
3-Hydroxymorphinan O-Glucuronide beta-glucuronidase | 3-Hydroxymorphinan O-Glucuronide + H2O → 3-Hydroxymorphinan + D-glucuronate | cytosol | - | 1181745.3.430_56.peg | -
4-Dehydroxytempol 1-O-Glucuronide beta-glucuronidase | 4-Dehydroxytempol 1-O-Glucuronide + H2O → 4-Dehydroxytempol + D-glucuronate + H+ | cytosol | - | 1181745.3.430_56.peg | -
4-OH-midazolam-glucuronide beta-glucuronidase | 4-OH-midazolam-glucuronide + H2O → 4-OH-midazolam + D-glucuronate | cytosol | - | 1181745.3.430_56.peg | -
4-Hydroxydiclofenac Glucuronide beta-glucuronidase | 4-Hydroxydiclofenac Glucuronide + H2O → 4-Hydroxydiclofenac + D-glucuronate + H+ | cytosol | - | 1181745.3.430_56.peg | -
4-Hydroxybenzyl Ketoprofen Glucuronide beta-glucuronidase | 4-Hydroxybenzyl Ketoprofen Glucuronide + H2O → 4-Hydroxybenzyl Ketoprofen + D-glucuronate + H+ | cytosol | - | 1181745.3.430_56.peg | -
4-Hydroxy Levamisole Glucuronide beta-glucuronidase | 4-Hydroxy Levamisole Glucuronide + H2O → 4-Hydroxy Levamisole (M1) + D-glucuronate | cytosol | - | 1181745.3.430_56.peg | -
4-Hydroxymethamphetamine Glucuronide beta-glucuronidase | 4-Hydroxymethamphetamine Glucuronide + H2O → 4-Hydroxymethamphetamine + D-glucuronate + H+ | cytosol | - | 1181745.3.430_56.peg | -
4-Hydroxypropranolol Glucuronide beta-glucuronidase | 4-Hydroxypropranolol Glucuronide + H2O → 4-Hydroxypropanolol + D-glucuronate | cytosol | - | 1181745.3.430_56.peg | -
4-Hydroxy Triazolam Glucuronide beta-glucuronidase | 4-Hydroxy Triazolam Glucuronide + H2O → 4-Hydroxytriazolam + D-glucuronate | cytosol | - | 1181745.3.430_56.peg | -
4-Hydroxyvoriconazole Glucuronide beta-glucuronidase | 4-Hydroxyvoriconazole Glucuronide + H2O → 4-Hydroxyvoriconazole + D-glucuronate + H+ | cytosol | - | 1181745.3.430_56.peg | -
Dihydrouracil Dehydrogenase (NADP) (5,6-dihydro-fluorouracil) | 5,6-Dihydro-5-fluorouracil + NADP+ ⇌ 5-Fluorouracil + H+ + NADPH | cytosol | - | 1181745.3.1839_36.peg | -
5-hydroxy-fluvastatin-glucuronide beta-glucuronidase | 5-hydroxy-fluvastatin-glucuronide + H2O → 5-hydroxy-fluvastatin + D-glucuronate | cytosol | - | 1181745.3.430_56.peg | -
5-Hydroxy-Sulfapyridine-O-Glucuronide beta-glucuronidase | 5-Hydroxy-Sulfapyridine-O-Glucuronide + H2O → 5-Hydroxy-Sulfapyridine + D-glucuronate + H+ | cytosol | - | 1181745.3.430_56.peg | -
6-beta-OH-gliclazide-glucuronide beta-glucuronidase | 6-beta-OH-gliclazide-glucuronide + H2O → 6-beta-OH-gliclazide + D-glucuronate | cytosol | - | 1181745.3.430_56.peg | -
6-hydroxy-fluvastatin-glucuronide beta-glucuronidase | 6-hydroxy-fluvastatin-glucuronide + H2O → 6-hydroxy-fluvastatin + D-glucuronate | cytosol | - | 1181745.3.430_56.peg | -
7-beta-OH-gliclazide beta-glucuronidase | 7-beta-OH-gliclazide-glucuronide + H2O → 7-beta-OH-gliclazide + D-glucuronate | cytosol | - | 1181745.3.430_56.peg | -
7-hydroxy-Efavirenz Glucuronide beta-glucuronidase | 7-hydroxy-Efavirenz Glucuronide + H2O → 7-hydroxy-Efavirenz + D-glucuronate + H+ | cytosol | - | 1181745.3.430_56.peg | -
8 14-Dihydroxyefavirenz Glucuronide beta-glucuronidase | 8,14-Dihydroxyefavirenz Glucuronide + H2O → 8,14-Dihydroxyefavirenz + D-glucuronate + H+ | cytosol | - | 1181745.3.430_56.peg | -
8-hydroxy-Efavirenz Glucuronide beta-glucuronidase | 8-hydroxy-Efavirenz Glucuronide + H2O → 8-hydroxy-Efavirenz + D-glucuronate + H+ | cytosol | - | 1181745.3.430_56.peg | -
5-aminosalicylic acid acetylation | 5-Aminosalicylic Acid (Mesalamine) + Acetyl-CoA → N-Acetyl-5-Aminosalicylic Acid + CoA | cytosol | - | 1181745.3.284_48.peg | -
Acetaminophen glucuronide beta-glucuronidase | Acetaminophen glucuronide + H2O → acetaminophen/ paracetamol + D-glucuronate | cytosol | - | 1181745.3.430_56.peg | -
Acetaminophen Glucuronide beta-glucuronidase | Acetaminophen Glucuronide + H2O → acetaminophen/ paracetamol + D-glucuronate | cytosol | - | 1181745.3.430_56.peg | -
Acetyl 4-Aminobenzoylglycine Glucuronide beta-glucuronidase | Acetyl 4-Aminobenzoylglycine Glucuronide + H2O → Acetyl 4-Aminobenzoylglycine + D-glucuronate | cytosol | - | 1181745.3.430_56.peg | -
Glycerone Phosphate Phosphohydrolase (Fostamatinib), periplasmatic | O2 [periplasm] + R788 (Fostamatinib) [periplasm] → CO2 [periplasm] + H+ [cytosol] + phosphate [cytosol] + R406 [periplasm] | several | - | - | -
4-Hydroxyalprazolam Glucuronide beta-glucuronidase | 4-Hydroxyalprazolam Glucuronide + H2O → 4-Hydroxyalprazolam + D-glucuronate | cytosol | - | 1181745.3.430_56.peg | -
Alpha-Hydroxyalprazolam Glucuronide beta-glucuronidase | Alpha-Hydroxyalprazolam Glucuronide + H2O → Alpha-Hydroxyalprazolam + D-glucuronate | cytosol | - | 1181745.3.430_56.peg | -
Desmethylalfentanil Glucuronide (AM14 Glucuronide) beta-glucuronidase | Desmethylalfentanil Glucuronide (AM14 Glucuronide) + H2O → Desmethylalfentanil (AM14) + D-glucuronate + H+ | cytosol | - | 1181745.3.430_56.peg | -
AM1c-glucuronide (cyclosporine) beta-glucuronidase | AM1c-glucuronide (cyclosporine) + H2O → AM1c (cyclosporine) + D-glucuronate | cytosol | - | 1181745.3.430_56.peg | -
N-(4-Hydroxyphenyl)Propanamide Glucuronide (AM5 Glucuronide) beta-glucuronidase | N-(4-Hydroxyphenyl)Propanamide Glucuronide (AM5 Glucuronide) + H2O → N-(4-Hydroxyphenyl)Propanamide (AM5) + D-glucuronate + H+ | cytosol | - | 1181745.3.430_56.peg | -
Desmethylnoralfentanil Glucuronide (AM6 Glucuronide) beta-glucuronidase | Desmethylnoralfentanil Glucuronide (AM6 Glucuronide) + H2O → Desmethylnoralfentanil (AM6) + D-glucuronate + H+ | cytosol | - | 1181745.3.430_56.peg | -
Carboxylamiodarone Glucuronide (M19) beta-glucuronidase | Carboxylamiodarone Glucuronide (M19) + H2O → Carboxylamiodarone (M12) + D-glucuronate + H+ | cytosol | - | 1181745.3.430_56.peg | -
Amiodarone Glucuronide (M16) beta-glucuronidase | Amiodarone Glucuronide (M16) + H2O → Amiodarone + D-glucuronate + H+ | cytosol | - | 1181745.3.430_56.peg | -
Amantadine M6 Glucuronide beta-glucuronidase | Amantadine M6 Glucuronide + H2O → Oxidation Product Of M3 M6 + D-glucuronate | cytosol | - | 1181745.3.430_56.peg | -
4-Aminobenzoylglycine Glucuronide beta-glucuronidase | 4-Aminobenzoylglycine Glucuronide + H2O → 4-Aminobenzoylglycine + D-glucuronate | cytosol | - | 1181745.3.430_56.peg | -
atorvastatin-acyl-glucuronide / G2 beta-glucuronidase | atorvastatin-acyl-glucuronide / G2 → atorvastatin-lactone + D-glucuronate | cytosol | - | 1181745.3.430_56.peg | -
atorvastatin-ether-glucuronide -G1 beta-glucuronidase | atorvastatin-ether-glucuronide -G1 + 2 H2O → atorvastatin-acid + 2 D-glucuronate | cytosol | - | 1181745.3.430_56.peg | -
atorvastatin-lactone-ether-glucuronide / G3 beta-glucuronidase | atorvastatin-lactone-ether-glucuronide / G3 + H2O → atorvastatin-lactone + D-glucuronate | cytosol | - | 1181745.3.430_56.peg | -
Bis-(P-Hydroxy-Phenyl)-Pyridyl-2-Methane Glucuronide beta-glucuronidase | Bis-(P-Hydroxy-Phenyl)-Pyridyl-2-Methane Glucuronide + H2O → (Bis-(P-Hydroxyphenyl)-Pyridyl-2-Methane + D-glucuronate + H+ | cytosol | - | 1181745.3.430_56.peg | -
BILR M10 beta-glucuronidase | BILR M10 + H2O → BILR 355 + D-glucuronate + H+ | cytosol | - | 1181745.3.430_56.peg | -
BILR M12 beta-glucuronidase | BILR M12 + H2O → BILR M7 + D-glucuronate + H+ | cytosol | - | 1181745.3.430_56.peg | -
BILR M15 beta-glucuronidase | BILR M15 + H2O → BILR M14 + D-glucuronate + H+ | cytosol | - | 1181745.3.430_56.peg | -
BILR M16 beta-glucuronidase | BILR M16 + H2O → BILR 355 + D-glucuronate + H+ | cytosol | - | 1181745.3.430_56.peg | -
Bosentan Glucuronide beta-glucuronidase | Bosentan Glucuronide + H2O → Bosentan + D-glucuronate + H+ | cytosol | - | 1181745.3.430_56.peg | -
Benzoic Acid Glucuronide beta-glucuronidase | Benzoic Acid Glucuronide + H2O → benzoate + D-glucuronate + H+ | cytosol | - | 1181745.3.430_56.peg | -
Chloramphenicol Microbiota nitroreduction, periplasmatic | Chloramphenicol [periplasm] + H+ [cytosol] + NADPH [cytosol] ⇌ H2O [cytosol] + NADP+ [cytosol] + Nitrosochloramphenicol [periplasm] | several | - | - | -
S-carboxy ibuprofen beta-glucuronidase | S-carboxy ibuprofen glucuronide + H2O → S-carboxy ibuprofen + D-glucuronate + H+ | cytosol | - | 1181745.3.430_56.peg | -
Carbamazepine Glucuronide beta-glucuronidase | Carbamazepine Glucuronide + H2O → Carbamazepine + D-glucuronate | cytosol | - | 1181745.3.430_56.peg | -
Cytochrome Cbb3 oxidase (Ubiquinol), periplasmatic | 4 H+ [cytosol] + 0.5 O2 [cytosol] + Ubiquinol-8 [cytosol] → H2O [cytosol] + 4 H+ [periplasm] + Ubiquinone-8 [cytosol] | several | - | - | -
CD6168 Glucuronide beta-glucuronidase | CD6168 Glucuronide + H2O → CD6168 + D-glucuronate + 2 H+ | cytosol | - | 1181745.3.430_56.peg | -
Chloramphenicol 3-Glucuronide beta-glucuronidase | Chloramphenicol 3-Glucuronide + H2O → Chloramphenicol + D-glucuronate | cytosol | - | 1181745.3.430_56.peg | -
Carboxycelecoxib Glucuronide beta-glucuronidase | Carboxycelecoxib Glucuronide + H2O → Carboxycelecoxib + D-glucuronate + H+ | cytosol | - | 1181745.3.430_56.peg | -
Celecoxib Glucuronide beta-glucuronidase | Celecoxib Glucuronide + H2O → Celecoxib + D-glucuronate | cytosol | - | 1181745.3.430_56.peg | -
Clopidogrel Acyl-Beta-D-Glucuronide beta-glucuronidase | Clopidogrel Acyl-Beta-D-Glucuronide + H2O → Clopidogrel Carboxylic Acid + D-glucuronate | cytosol | - | 1181745.3.430_56.peg | -
cerivastatin-M1-glucuronide beta-glucuronidase | cerivastatin-M1-glucuronide + H2O → cerivastatin-M1 + D-glucuronate | cytosol | - | 1181745.3.430_56.peg | -
cerivastatin-M23-glucuronide beta-glucuronidase | cerivastatin-M23-glucuronide + H2O → cerivastatin-M23 + D-glucuronate | cytosol | - | 1181745.3.430_56.peg | -
Clonazepam Microbiota nitroreduction, periplasmatic | Clonazepam [periplasm] + 3 H+ [cytosol] + 3 NADPH [cytosol] ⇌ 7-Aminoclonazepam [periplasm] + 2 H2O [cytosol] + 3 NADP+ [cytosol] | several | - | - | -
Deaminated Amiodarone Glucuronide (M14) beta-glucuronidase | Deaminated Amiodarone Glucuronide (M14) + H2O → Deaminated Amiodarone (M5) + D-glucuronate | cytosol | - | 1181745.3.430_56.peg | -
Diclofenac Acyl Glucuronide beta-glucuronidase | Diclofenac Acyl Glucuronide + H2O → Diclofenac + D-glucuronate + H+ | cytosol | - | 1181745.3.430_56.peg | -
Di-N-Desethylamiodarone Glucuronide Conjugate (DDEA_Glc) beta-glucuronidase | Di-N-Desethylamiodarone Glucuronide Conjugate (DDEA_Glc) + H2O → Di-N-Desethylamiodarone (DDEA) + D-glucuronate | cytosol | - | 1181745.3.430_56.peg | -
Desmethylastemozole Glucuronide beta-glucuronidase | Desmethylastemozole Glucuronide + H2O → Desmethylastemizole + D-glucuronate | cytosol | - | 1181745.3.430_56.peg | -
Digoxin 16-Glucuronide beta-glucuronidase | Digoxin 16-Glucuronide + H2O → Digoxin + D-glucuronate + H+ | cytosol | - | 1181745.3.430_56.peg | -
Deleobuvir Glucuronide beta-glucuronidase | Deleobuvir Glucuronide + H2O → Deleobuvir + D-glucuronate + 2 H+ | cytosol | - | 1181745.3.430_56.peg | -
Donepezil Metabolite M11 beta-glucuronidase | Donepezil Metabolite M11 + H2O → 6-O-Desmethyldonepezil + D-glucuronate | cytosol | - | 1181745.3.430_56.peg | -
Donepezil Metabolite M12 beta-glucuronidase | Donepezil Metabolite M12 + H2O → 5-O-Desmethyl Donepezil + D-glucuronate | cytosol | - | 1181745.3.430_56.peg | -
Donepezil Metabolite M13 beta-glucuronidase | Donepezil Metabolite M13 + H2O → Donepezil Metabolite M9 + D-glucuronate | cytosol | - | 1181745.3.430_56.peg | -
Donepezil Metabolite M14 beta-glucuronidase | Donepezil Metabolite M14 + H2O → Donepezil Metabolite M9 + D-glucuronate | cytosol | - | 1181745.3.430_56.peg | -
Etravarine Dihydroxylated Glucuronide beta-glucuronidase | Etravarine Dihydroxylated Glucuronide + H2O → Etravarine Dihydroxylated (M4, M5, M6) + D-glucuronate + H+ | cytosol | - | 1181745.3.430_56.peg | -
Dihydroxyvoriconazole Glucuronide beta-glucuronidase | Dihydroxyvoriconazole Glucuronide + H2O → Dihydroxyvoriconazole + D-glucuronate + H+ | cytosol | - | 1181745.3.430_56.peg | -
Dextrorphan O-Glucuronide beta-glucuronidase | Dextrorphan O-Glucuronide + H2O → Dextrorphan + D-glucuronate + H+ | cytosol | - | 1181745.3.430_56.peg | -
Efavirenz Glucuronide beta-glucuronidase | Efavirenz Glucuronide + H2O → Efavirenz + D-glucuronate + H+ | cytosol | - | 1181745.3.430_56.peg | -
Eltrombopag Glucuronide (M2) beta-glucuronidase | Eltrombopag Glucuronide (M2) + H2O → Eltrombopag + D-glucuronate + H+ | cytosol | - | 1181745.3.430_56.peg | -
Eltrombopag M4 (Glucuronide Conjugate) beta-glucuronidase | Eltrombopag M4 (Glucuronide Conjugate) + H2O → D-glucuronate + H+ + Sb_Y (Intermediate Of M4) | cytosol | - | 1181745.3.430_56.peg | -
Estradiol-17-glucuronide beta-glucuronidase | 17beta-estradiol 3-glucosiduronic acid + H2O → Estradiol c + D-glucuronate + H+ | cytosol | - | 1181745.3.430_56.peg | -
Estriol-16-glucuronide beta-glucuronidase | 16-Glucuronide-estriol + H2O → Estriol c + D-glucuronate + H+ | cytosol | - | 1181745.3.430_56.peg | -
Estrone-3-glucuronide beta-glucuronidase | estrone 3-glucosiduronic acid + H2O → Estrone cytosol + D-glucuronate + H+ | cytosol | - | 1181745.3.430_56.peg | -
Ezetimibe Glucuronide beta-glucuronidase | Ezetimibe Glucuronide + H2O → Ezetimibe + D-glucuronate | cytosol | - | 1181745.3.430_56.peg | -
Cytosine Deaminase (5-Fluorocytosine) | 5-Fluorocytosine + H2O + H+ → 5-Fluorouracil + Ammonium | cytosol | - | 1181745.3.4863.peg | -
Cytosine Deaminase (5-Fluorocytosine), periplasmatic | 5-Fluorocytosine + H2O + H+ → 5-Fluorouracil + Ammonium | periplasm | - | - | -
fluvstatin-glucuronide beta-glucuronidase | fluvstatin-glucuronide + H2O → fluvastatin + D-glucuronate | cytosol | - | 1181745.3.430_56.peg | -
des-isopropyl-dihydro-fluvastatin-tetranor-glucuronide beta-glucuronidase | des-isopropyl-dihydro-fluvastatin-tetranor-glucuronide + H2O → des-isopropyl-dihydro-fluvastatin-tetranor + D-glucuronate | cytosol | - | 1181745.3.430_56.peg | -
Galantamine Glucuronide beta-glucuronidase | Galantamine Glucuronide + H2O → D-glucuronate + Galantamine | cytosol | - | 1181745.3.430_56.peg | -
Gemfibrozil 1-O-Beta-Glucuronide beta-glucuronidase | Gemfibrozil 1-O-Beta-Glucuronide + H2O → D-glucuronate + Gemfibrozil + H+ | cytosol | - | 1181745.3.430_56.peg | -
M3 Glucuronide beta-glucuronidase | M3 Glucuronide + H2O → D-glucuronate + Gemfibrozil M3 (Benzoic Acid Metabolite) + H+ | cytosol | - | 1181745.3.430_56.peg | -
M2 Glucuronide beta-glucuronidase | M2 Glucuronide + H2O → D-glucuronate + Gemfibrozil M2 (Benzyl Alcohol Metabolite) + H+ | cytosol | - | 1181745.3.430_56.peg | -
M1 Glucuronide beta-glucuronidase | M1 Glucuronide + H2O → D-glucuronate + Gemfibrozil M1 (4-Ring Hydroxylated Metabolite) + H+ | cytosol | - | 1181745.3.430_56.peg | -
glucuronide-thiomethyl-acetaminophen conjugate beta-glucuronidase | glucuronide-thiomethyl-acetaminophen conjugate + H2O → D-glucuronate + thiomethyl-conjugate-acetaminophen | cytosol | - | 1181745.3.430_56.peg | -
H+/K+ Gastric/Non-Gastric P-ATPase And ABC ATPase, periplasmatic | ATP [cytosol] + H2O [cytosol] + potassium [periplasm] → ADP [cytosol] + H+ [periplasm] + potassium [cytosol] + phosphate [cytosol] | several | 3.6.3.10, 3.6.3.12 | - | -
Hesperetin 3 7-Diglucuronide beta-glucuronidase | H2O + Hesperetin 3,7-Diglucuronide → D-glucuronate + Hesperetin 7-O-Glucuronide (Aglycone Of Hesperidin) | cytosol | - | 1181745.3.430_56.peg | -
Hesperetin 7-O-Glucuronide (Aglycone Of Hesperidin) beta-glucuronidase | H2O + Hesperetin 7-O-Glucuronide (Aglycone Of Hesperidin) → D-glucuronate + Hesperetin | cytosol | - | 1181745.3.430_56.peg | -
Hesperetin 3 7-Diglucuronide beta-glucuronidase | H2O + Hesperetin 3,7-Diglucuronide → D-glucuronate + Hesperetin 3-O-Glucuronide (Aglycone Of Hesperidin) | cytosol | - | 1181745.3.430_56.peg | -
Hesperetin 3-O-Glucuronide (Aglycone Of Hesperidin) beta-glucuronidase | H2O + Hesperetin 3-O-Glucuronide (Aglycone Of Hesperidin) → D-glucuronate + Hesperetin | cytosol | - | 1181745.3.430_56.peg | -
Hesperetin 3-O-Glucuronide 7-Sulfate beta-glucuronidase | H2O + Hesperetin 3-O-Glucuronide 7-Sulfate → D-glucuronate + H+ + Hesperetin 7-O-Sulfate | cytosol | - | 1181745.3.430_56.peg | -
Hesperetin 7-O-Glucuronide 3-Sulfate beta-glucuronidase | H2O + Hesperetin 7-O-Glucuronide 3-Sulfate → D-glucuronate + H+ + Hesperetin 3-O-Sulfate | cytosol | - | 1181745.3.430_56.peg | -
ibuprofen acyl glucuronide beta-glucuronidase | H2O + ibuprofen acyl glucuronide → D-glucuronate + H+ + ibuprofen-S | cytosol | - | 1181745.3.430_56.peg | -
Indomethacin Glucuronide beta-glucuronidase | H2O + Indomethacin Glucuronide → D-glucuronate + H+ + Indomethacin | cytosol | - | 1181745.3.430_56.peg | -
Indanyl Glucuronide M1 beta-glucuronidase | H2O + Indanyl Glucuronide M1 → D-glucuronate + H+ + Indinavir | cytosol | - | 1181745.3.430_56.peg | -
5-aminosalicylic acid acetylation | Acetyl-CoA + Isoniazid ⇌ N-Acetylisoniazid + CoA | cytosol | - | 1181745.3.284_48.peg | -
Isosorbide 5-Mononitrate 2-Beta-D-Glucuronide beta-glucuronidase | H2O + Isosorbide 5-Mononitrate 2-Beta-D-Glucuronide → D-glucuronate + Isosorbide 5-Mononitrate | cytosol | - | 1181745.3.430_56.peg | -
Ketoprofen Glucuronide beta-glucuronidase | H2O + Ketoprofen Glucuronide → D-glucuronate + H+ + Ketoprofen (2-(3-Benzoylphenyl)Propionic Acid) | cytosol | - | 1181745.3.430_56.peg | -
Losartan-N1-glucuronide beta-glucuronidase | H2O + Losartan-N1-glucuronide → D-glucuronate + H+ + Losartan | cytosol | - | 1181745.3.430_56.peg | -
Losartan-M4 (glucuronide derivative) beta-glucuronidase | H2O + Losartan-M4 (glucuronide derivative) → D-glucuronate + H+ + Losartan-E3174/ losartan-M6 | cytosol | - | 1181745.3.430_56.peg | -
Losartan-N2-glucuronide / Losartan-M7 beta-glucuronidase | H2O + Losartan-N2-glucuronide / Losartan-M7 → D-glucuronate + H+ + Losartan | cytosol | - | 1181745.3.430_56.peg | -
Midazolam-glucuronide beta-glucuronidase | H2O + Midazolam-Glucuronide → D-glucuronate + H+ + Midazolam | cytosol | - | 1181745.3.430_56.peg | -
Midazolam Glucuronide beta-glucuronidase | H2O + Midazolam Glucuronide → D-glucuronate + Midazolam | cytosol | - | 1181745.3.430_56.peg | -
Misonidazole Glucuronide beta-glucuronidase | H2O + Misonidazole Glucuronide → D-glucuronate + Misonidazole | cytosol | - | 1181745.3.430_56.peg | -
Morphine 3-Glucuronide beta-glucuronidase | H2O + Morphine 3-Glucuronide → D-glucuronate + H+ + Morphine | cytosol | - | 1181745.3.430_56.peg | -
Morphine 6-Glucuronide beta-glucuronidase | H2O + Morphine 6-Glucuronide → D-glucuronate + H+ + Morphine | cytosol | - | 1181745.3.430_56.peg | -
Metronidazole Beta-D-Glucuronide beta-glucuronidase | H2O + Metronidazole Beta-D-Glucuronide → D-glucuronate + Metronidazole | cytosol | - | 1181745.3.430_56.peg | -
Nisoldipine (M5) Glucuronide beta-glucuronidase | H2O + Nisoldipine (M5) Glucuronide → D-glucuronate + H+ + Nisoldipine (M5) | cytosol | - | 1181745.3.430_56.peg | -
Norverapamil Glucuronide beta-glucuronidase | H2O + H+ + Norverapamil Glucuronide → D-glucuronate + Norverapamil | cytosol | - | 1181745.3.430_56.peg | -
beta-glucuronidase reaction product export Norverapamil, periplasmatic | Norverapamil [cytosol] → Norverapamil [periplasm] | several | - | - | -
Nitrazepam Microbiota nitroreduction, periplasmatic | 3 H+ [periplasm] + 3 NADPH [cytosol] + Nitrazepam, Benzalin, Neozepam [periplasm] ⇌ 7-Amino Nitrozepam [periplasm] + 2 H2O [periplasm] + 3 NADP+ [cytosol] | several | - | - | -
N-Hydroxylated Phenacetin Glucuronide beta-glucuronidase | N-Hydroxylated Phenacetin Glucuronide + H2O → N-Hydroxylated Phenacetin + D-glucuronate | cytosol | - | 1181745.3.430_56.peg | -
O-Desmethylepigalantamine Glucuronide beta-glucuronidase | H2O + O-Desmethylepigalantamine Glucuronide → D-glucuronate + O-Desmethylepigalantamine | cytosol | - | 1181745.3.430_56.peg | -
O-Desmethylgalantamine Glucuronide beta-glucuronidase | H2O + O-Desmethylgalantamine Glucuronide → D-glucuronate + O-Desmethylgalantamine | cytosol | - | 1181745.3.430_56.peg | -
Etravarine Monohydroxylated Glucuronide (M7) beta-glucuronidase | H2O + Etravarine Monohydroxylated Glucuronide (M7) → D-glucuronate + H+ + Etravarine Monohydroxylated (M1, M2, M3) | cytosol | - | 1181745.3.430_56.peg | -
Phenobarbital O-Glucuronide beta-glucuronidase | H2O + Phenobarbital O-Glucuronide → D-glucuronate + P-Hydroxyphenobarbital | cytosol | - | 1181745.3.430_56.peg | -
3-(3-Hydroxyphenyl)Propionate Glucuronide beta-glucuronidase | H2O + 3-(3-Hydroxyphenyl)Propionate Glucuronide → D-glucuronate + p-hydroxyphenylpropionic acid | cytosol | - | 1181745.3.430_56.peg | -
Phenacetin Glucuronide beta-glucuronidase | H2O + Phenacetin Glucuronide → N-Hydroxylated Phenacetin + D-glucuronate | cytosol | - | 1181745.3.430_56.peg | -
Probenecid Acyl Beta-D-Glucuronide beta-glucuronidase | H2O + Probenecid Acyl Beta-D-Glucuronide → D-glucuronate + H+ + Probenecid | cytosol | - | 1181745.3.430_56.peg | -
Prontosil Glucuronide beta-glucuronidase | H2O + Prontosil Glucuronide → D-glucuronate + Prontosil | cytosol | - | 1181745.3.430_56.peg | -
Propranolol Glucuronide beta-glucuronidase | H2O + Propranolol Glucuronide → D-glucuronate + Propranolol | cytosol | - | 1181745.3.430_56.peg | -
Paroxetine Mii Glucuronide beta-glucuronidase | H2O + Paroxetine Mii Glucuronide → D-glucuronate + H+ + Paroxetine Mii | cytosol | - | 1181745.3.430_56.peg | -
Paroxetine Mi Glucuronide beta-glucuronidase | H2O + Paroxetine Mi Glucuronide → D-glucuronate + H+ + Paroxetine Mi | cytosol | - | 1181745.3.430_56.peg | -
pitavastatin-glucuronide beta-glucuronidase | 2 H2O + pitavastatin-glucuronide → 2 D-glucuronate + 2 H+ + pitavastatin | cytosol | - | 1181745.3.430_56.peg | -
pravastatin glucuronide beta-glucuronidase | H2O + pravastatin glucuronide → D-glucuronate + pravastatin | cytosol | - | 1181745.3.430_56.peg | -
Lactam N-Glucuronide Of R406 beta-glucuronidase | H2O + Lactam N-Glucuronide Of R406 → D-glucuronate + H+ + R406 | cytosol | - | 1181745.3.430_56.peg | -
Glucuronide R529 beta-glucuronidase | H2O + Glucuronide R529 → D-glucuronate + H+ + R529 | cytosol | - | 1181745.3.430_56.peg | -
Regorafenib-glucuronide beta-glucuronidase | H2O + regorafenib-N-ß-glucuronide → D-glucuronate + H+ + Regorafenib | cytosol | - | 1181745.3.430_56.peg | -
Repaglinide Acyl-Beta-D-Glucuronide beta-glucuronidase | H2O + Repaglinide Acyl-Beta-D-Glucuronide → D-glucuronate + H+ + Repaglinide | cytosol | - | 1181745.3.430_56.peg | -
SKF 104557 Carbamyl Glucuronide beta-glucuronidase | H2O + SKF 104557 Carbamyl Glucuronide → CO2 + D-glucuronate + H+ + SKF 104557 (N-Despropyl Ropinirole) | cytosol | - | 1181745.3.430_56.peg | -
SKF 96990 Glucuronide beta-glucuronidase | H2O + SKF 96990 Glucuronide → D-glucuronate + SKF 96990 | cytosol | - | 1181745.3.430_56.peg | -
SKF 89124 Glucuronide beta-glucuronidase | H2O + SKF 89124 Glucuronide → D-glucuronate + Hydroxy Ropinirole | cytosol | - | 1181745.3.430_56.peg | -
rosuvastatin-glucuronide beta-glucuronidase | 2 H2O + rosuvastatin-glucuronide → 2 D-glucuronate + 2 H+ + rosuvastatin | cytosol | - | 1181745.3.430_56.peg | -
R-6-Hydroxywarfarin Glucuronate beta-glucuronidase | R-6-Hydroxywarfarin Glucuronate + H2O → R-6-Hydroxywarfarin + D-glucuronate + 2 H+ | cytosol | - | 1181745.3.430_56.peg | -
R-7-Hydroxy Warfarin Glucuronate beta-glucuronidase | R-7-Hydroxy Warfarin Glucuronate + H2O → R-7-Hydroxywarfarin + D-glucuronate + 2 H+ | cytosol | - | 1181745.3.430_56.peg | -
R-8-Hydroxywarfarin Glucuronate beta-glucuronidase | R-8-Hydroxywarfarin Glucuronate + H2O → R-8-Hydroxywarfarin + D-glucuronate + 2 H+ | cytosol | - | 1181745.3.430_56.peg | -
SCH 488128 beta-glucuronidase | H2O + SCH 488128 → Ezetimibe + D-glucuronate | cytosol | - | 1181745.3.430_56.peg | -
SCH 57871 Glucuronide beta-glucuronidase | H2O + SCH 57871 Glucuronide → D-glucuronate + SCH 57871 | cytosol | - | 1181745.3.430_56.peg | -
Selenate reductase (2-demethylmenaquinone), periplasmatic | 2-Demethylmenaquinol 8 [cytosol] + selenate [periplasm] → 2-Demethylmenaquinone 8 [cytosol] + H2O [periplasm] + selenite [periplasm] | several | - | - | -
Selenate reductase (Menaquinol), periplasmatic | Menaquinol 8 [cytosol] + selenate [periplasm] → H2O [periplasm] + Menaquinone 8 [cytosol] + selenite [periplasm] | several | - | - | -
Nw 1689 Acyl Glucuronide beta-glucuronidase | H2O + Nw 1689 Acyl Glucuronide → D-glucuronate + H+ + Nw 1689 (N-Dealkylated Safinamide) | cytosol | - | 1181745.3.430_56.peg | -
Sulfathiazole Glucuronide beta-glucuronidase | H2O + Sulfathiazole Glucuronide → D-glucuronate + Sulfathiazole | cytosol | - | 1181745.3.430_56.peg | -
simvastatin-acyl-glucuronide beta-glucuronidase | H2O + simvastatin-acyl-glucuronide → D-glucuronate + H+ + simvastatin dihydroxy acid form | cytosol | - | 1181745.3.430_56.peg | -
2-Sulfamoylacetylphenol Glucuronide beta-glucuronidase | H2O + 2-Sulfamoylacetylphenol Glucuronide → D-glucuronate + H+ + 2-Sulfamoylacetylphenol | cytosol | - | 1181745.3.430_56.peg | -
SN38 glucuronide beta-glucuronidase | H2O + SN38 glucuronide → D-glucuronate + H+ + SN-38 | cytosol | - | 1181745.3.430_56.peg | -
Sulfinpyrazone Glucuronide beta-glucuronidase | H2O + Sulfinpyrazone Glucuronide → D-glucuronate + Sulfinpyrazone | cytosol | - | 1181745.3.430_56.peg | -
Sulfinpyrazone Sulfone Glucuronide beta-glucuronidase | H2O + Sulfinpyrazone Sulfone Glucuronide → D-glucuronate + Sulfinpyrazone Sulfone | cytosol | - | 1181745.3.430_56.peg | -
Sitagliptin M3 (Ether Glucuronide Conjugate Of A Hydroxylated Derivative) beta-glucuronidase | H2O + Sitagliptin M3 (Ether Glucuronide Conjugate Of A Hydroxylated Derivative) → D-glucuronate + Sitagliptin | cytosol | - | 1181745.3.430_56.peg | -
Sitagliptin M4 (N-Carbomyl Glucuronide Conjugate) beta-glucuronidase | H2O + H+ + Sitagliptin M4 (N-Carbomyl Glucuronide Conjugate) → CO2 + D-glucuronate + Sitagliptin | cytosol | - | 1181745.3.430_56.peg | -
S-4-Hydroxywarfarin Glucuronate beta-glucuronidase | S-4-Hydroxywarfarin Glucuronate + H2O → S-4-Hydroxywarfarin + D-glucuronate + 2 H+ | cytosol | - | 1181745.3.430_56.peg | -
S-6-Hydroxywarfarin Glucuronate beta-glucuronidase | S-6-Hydroxywarfarin Glucuronate + H2O → S-6-Hydroxywarfarin + D-glucuronate + 2 H+ | cytosol | - | 1181745.3.430_56.peg | -
N-(2-Methyl-3-Chlorophenyl)-Anthranilic Acid beta-glucuronidase | H2O + N-(2-Methyl-3-Chlorophenyl)-Anthranilic Acid → D-glucuronate + H+ + Tolfenamic Acid | cytosol | - | 1181745.3.430_56.peg | -
Troglitazone Glucuronide beta-glucuronidase | H2O + Troglitazone Glucuronide → D-glucuronate + Troglitazone | cytosol | - | 1181745.3.430_56.peg | -
NAD(P) transhydrogenase, periplasmatic | 2 H+ [periplasm] + NADH [cytosol] + NADP+ [cytosol] → 2 H+ [cytosol] + NAD+ [cytosol] + NADPH [cytosol] | several | 1.6.1.1 | - | -
N-(2-Hydroxymethyl-3-Chlorophenyl)-Anthranilic Acid beta-glucuronidase | H2O + N-(2-Hydroxymethyl-3-Chlorophenyl)-Anthranilic Acid → D-glucuronate + H+ + Tolfenamic Acid 2 | cytosol | - | 1181745.3.430_56.peg | -
N-(2-Hydroxymethyl-3-Chloro-4-Hydroxyphenyl)-Anthranilic Acid beta-glucuronidase | H2O + N-(2-Hydroxymethyl-3-Chloro-4-Hydroxyphenyl)-Anthranilic Acid → D-glucuronate + H+ + Tolfenamic Acid 2A | cytosol | - | 1181745.3.430_56.peg | -
N-(2-Formyl-3-Chlorophenyl) Anthranilic Acid beta-glucuronidase | H2O + N-(2-Formyl-3-Chlorophenyl) Anthranilic Acid → D-glucuronate + H+ + Tolfenamic Acid 3 | cytosol | - | 1181745.3.430_56.peg | -
Tolfenamic Acid M4A beta-glucuronidase | H2O + Tolfenamic Acid M4A → D-glucuronate + H+ + Tolfenamic Acid 1A | cytosol | - | 1181745.3.430_56.peg | -
N-(2-Methyl-3- Chloro-4-Hydroxyphenyl)-Anthranilic Acid beta-glucuronidase | H2O + N-(2-Methyl-3- Chloro-4-Hydroxyphenyl)-Anthranilic Acid → D-glucuronate + H+ + Tolfenamic Acid 1A | cytosol | - | 1181745.3.430_56.peg | -
Tolfenamic Acid M5A beta-glucuronidase | H2O + Tolfenamic Acid M5A → D-glucuronate + Tolfenamic Acid 1B | cytosol | - | 1181745.3.430_56.peg | -
Tolfenamic Acid M5B beta-glucuronidase | H2O + Tolfenamic Acid M5B → D-glucuronate + N-(2-Methyl-3-Chloro-5-Hydroxyphenyl)-Anthranilic Acid | cytosol | - | 1181745.3.430_56.peg | -
N-(2-Methyl-3-Chloro-5-Hydroxyphenyl)-Anthranilic Acid beta-glucuronidase | H2O + N-(2-Methyl-3-Chloro-5-Hydroxyphenyl)-Anthranilic Acid → D-glucuronate + H+ + Tolfenamic Acid 1B | cytosol | - | 1181745.3.430_56.peg | -
N-(2-Carboxy-3-Chlorophenyl)-Anthranilic Acid beta-glucuronidase | H2O + N-(2-Carboxy-3-Chlorophenyl)-Anthranilic Acid → D-glucuronate + H+ + Tolfenamic Acid 4 | cytosol | - | 1181745.3.430_56.peg | -
N-(2-Methyl-3-Chloro-4-Metoxyphenyl)-Anthranilic Acid beta-glucuronidase | H2O + N-(2-Methyl-3-Chloro-4-Metoxyphenyl)-Anthranilic Acid → D-glucuronate + H+ + Tolfenamic Acid 1X | cytosol | - | 1181745.3.430_56.peg | -
Telmisartan Glucuronide beta-glucuronidase | H2O + Telmisartan Glucuronide → D-glucuronate + H+ + Telmisartan | cytosol | - | 1181745.3.430_56.peg | -
Tolcapone N-Acetyl Amino Glucuronide beta-glucuronidase | H2O + Tolcapone N-Acetyl Amino Glucuronide → D-glucuronate + Tolcapone N-Acetyl Amino Metabolite | cytosol | - | 1181745.3.430_56.peg | -
Tolcapone Amine Glucuronide beta-glucuronidase | H2O + Tolcapone Amine Glucuronide → D-glucuronate + Tolcapone Amine Derivative | cytosol | - | 1181745.3.430_56.peg | -
Tolcapone 3-Beta-D-Glucuronide beta-glucuronidase | H2O + Tolcapone 3-Beta-D-Glucuronide → D-glucuronate + Tolcapone | cytosol | - | 1181745.3.430_56.peg | -
Tempol 1-O-Glucuronide And 4-O-Glucoside beta-glucuronidase | H2O + Tempol 1-O-Glucuronide And 4-O-Glucoside → D-glucuronate + H+ + Tempol 4-O-Glucoside | cytosol | - | 1181745.3.430_56.peg | -
Tempol 4-O-Glucuronide beta-glucuronidase | H2O + Tempol 4-O-Glucuronide → D-glucuronate + H+ + Tempol Hydroxylamine | cytosol | - | 1181745.3.430_56.peg | -
thiomethyl-sulphoxide-acetaminophen-glucuronide beta-glucuronidase | H2O + thiomethyl-sulphoxide-acetaminophen-glucuronide → D-glucuronate + thiomethyl-sulphoxide-conjugate-acetaminophen | cytosol | - | 1181745.3.430_56.peg | -
Eltrombopag M3 (Glucuronide Conjugate) beta-glucuronidase | 2 S-Adenosyl-L-homocysteine + Eltrombopag M3 (Glucuronide Conjugate) + 4 H+ + 2 NADH → 2 S-Adenosyl-L-methionine + D-glucuronate + 2 NAD+ + Sb-611855 (Intermediate Of M3) | cytosol | - | 1181745.3.430_56.peg | -
glucuronide-conjugate of 3-methoxy-acetaminophen beta-glucuronidase | S-Adenosyl-L-methionine + glucuronide-conjugate of 3-methoxy-acetaminophen + H2O → 3-methoxy-acetaminophen + S-Adenosyl-L-homocysteine + D-glucuronate + H+ | cytosol | - | 1181745.3.430_56.peg | -